AGORA2 Escherichia coli C 34666: Aminobenzoate degradation
Organism: Escherichia coli C 34666
7 reactions and 8 genes.

1. 4 Hydroxybenzaldehyde NADP oxidoreductase
   4-Hydroxybenzaldehyde (iJN746) + H2O + NADP+ => 4-hydroxybenzoate + 2 H+ + NADPH  (cytosol)
   Genes: WP_001374986.1
   MetaNetX MNXR10055

2. 4 hydroxybenzoate carboxy lyase phenol forming
   4-hydroxybenzoate + H+ <=> CO2 + Phenol  (cytosol)
   Genes: ECC34666_RS01475
   MetaNetX MNXR7063

3. 4-Nitrophenyl phosphate phosphohydrolase, EC 3.1.3.1, 3.1.3.2, 3.1.3.41
   4-nitrophenyl phosphate(2-) + H2O => H+ + phosphate + 4-Hydroxynitrobenzene, p-Nitrophenol  (cytosol)
   Genes: (WP_001356231.1 or ECC34666_RS21200) or WP_000114234.1
   MetaNetX MNXR6332

4. ATP:anthranilate N-adenylyltransferase
   anthranilate + ATP <=> N-Adenylylanthranilate + Diphosphate  (cytosol)
   Genes: ECC34666_RS22030

5. 4-aminobenzoate,NADPH:oxygen oxidoreductase (1-hydroxylating, decarboxylating)
   4-Aminobenzoate + 2 H+ + NADPH + O2 => 4-Aminophenol + CO2 + H2O + NADP+  (cytosol)
   Genes: ECC34666_RS00180

6. 4-aminobenzoate,NADH:oxygen oxidoreductase (1-hydroxylating, decarboxylating)
   4-Aminobenzoate + 2 H+ + NADH + O2 => 4-Aminophenol + CO2 + H2O + NAD+  (cytosol)
   Genes: ECC34666_RS00180

7. Acylamide aminohydrolase, EC 3.5.1.4
   Benzamide + H2O => benzoate + Ammonium  (cytosol)
   Genes: ECC34666_RS21850
   MetaNetX MNXR93869

Genes: WP_001374986.1, ECC34666_RS01475, WP_001356231.1, ECC34666_RS21200, WP_000114234.1, ECC34666_RS22030, ECC34666_RS00180, ECC34666_RS21850